# Metabolic pathways - Paenibacillus tianjinensis (part 3 of 7)
KEGG pathway ptj01100
Organism: Paenibacillus tianjinensis (Prokaryotes > Bacteria > Bacilli > Paenibacillus)
Projected from a reference pathway through KEGG orthologs, so not all of it need apply to this organism.

[Adenine ribonucleotide biosynthesis, IMP => ADP,ATP (module M00049, complete in this genome)]
(4) ADP <=> ATP. ATP + NDP <=> ADP + Nucleoside triphosphate (R00331, EC 2.7.4.6). Catalysed by nucleoside-diphosphate kinase: ndk.

[C1-unit interconversion, prokaryotes (module M00140, complete in this genome)]
(1) Tetrahydrofolate <=> 5,10-Methylenetetrahydrofolate. 5,10-Methylenetetrahydrofolate + Glycine + H2O <=> Tetrahydrofolate + L-Serine (R00945, EC 2.1.2.1). Catalysed by glycine hydroxymethyltransferase: JRJ22_27145.
(2) 5,10-Methylenetetrahydrofolate <=> 5,10-Methenyltetrahydrofolate. 5,10-Methylenetetrahydrofolate + NADP+ <=> 5,10-Methenyltetrahydrofolate + NADPH (R01220, EC 1.5.1.5). Catalysed by methylenetetrahydrofolate dehydrogenase (NADP+) / methenyltetrahydrofolate cyclohydrolase: folD (JRJ22_20370).
(3) 5,10-Methenyltetrahydrofolate <=> 10-Formyltetrahydrofolate. 5,10-Methenyltetrahydrofolate + H2O <=> 10-Formyltetrahydrofolate + H+ (R01655, EC 3.5.4.9). Catalysed by methylenetetrahydrofolate dehydrogenase (NADP+) / methenyltetrahydrofolate cyclohydrolase: folD.
(4) 10-Formyltetrahydrofolate <=> Tetrahydrofolate. Tetrahydrofolate + Formate + ATP <=> ADP + Orthophosphate + 10-Formyltetrahydrofolate (R00943, EC 6.3.4.3). Catalysed by formate--tetrahydrofolate ligase: JRJ22_27360.

[Formaldehyde assimilation, ribulose monophosphate pathway (module M00345, complete in this genome)]
(1) D-Ribulose 5-phosphate + Formaldehyde <=> D-arabino-Hex-3-ulose 6-phosphate (R05338, EC 4.1.2.43). Catalysed by 3-hexulose-6-phosphate synthase: hxlA (JRJ22_27900).
(2) D-arabino-Hex-3-ulose 6-phosphate <=> D-Fructose 6-phosphate (R05339, EC 5.3.1.27). Catalysed by 6-phospho-3-hexuloisomerase: hxlB (JRJ22_27895).
(3) D-Fructose 6-phosphate <=> D-Fructose 1,6-bisphosphate. Reaction R00756 (pfkA, JRJ22_07890), as in step 3 of module M00001.
(4) D-Fructose 1,6-bisphosphate <=> D-Glyceraldehyde 3-phosphate. Reaction R01068 (JRJ22_09100, fba, JRJ22_24810), as in step 4 of module M00001.

[Glycine cleavage system (module M00621, complete in this genome)]
(1) Glycine + Lipoylprotein <=> [Protein]-S8-aminomethyldihydrolipoyllysine + CO2 (R03425, EC 1.4.4.2). Catalysed by glycine cleavage system P protein (glycine dehydrogenase) subunit 1: gcvPA (JRJ22_26650); glycine cleavage system P protein (glycine dehydrogenase) subunit 2: gcvPB (JRJ22_26655).
(2) [Protein]-S8-aminomethyldihydrolipoyllysine + Tetrahydrofolate <=> Dihydrolipoylprotein + 5,10-Methylenetetrahydrofolate + Ammonia (R04125, EC 2.1.2.10). Catalysed by glycine cleavage system T protein (aminomethyltransferase): gcvT (JRJ22_26645).
(3) Dihydrolipoylprotein <=> Lipoylprotein. Dihydrolipoylprotein + NAD+ <=> Lipoylprotein + NADH + H+ (R03815, EC 1.8.1.4). Catalysed by dihydrolipoyl dehydrogenase: lpdA (JRJ22_14930), lpdA (JRJ22_20240).
(4) From the substrate of step 2: Glycine + Tetrahydrofolate <=> Ammonia + 5,10-Methylenetetrahydrofolate. Glycine + Tetrahydrofolate + NAD+ <=> 5,10-Methylenetetrahydrofolate + Ammonia + CO2 + NADH + H+ (R01221, EC 1.4.1.27). Catalysed by glycine cleavage system P protein (glycine dehydrogenase) subunit 1: gcvPA; glycine cleavage system P protein (glycine dehydrogenase) subunit 2: gcvPB; dihydrolipoyl dehydrogenase: lpdA; glycine cleavage system T protein (aminomethyltransferase): gcvT; glycine cleavage system H protein: gcvH (JRJ22_26635).

[Galactose degradation, Leloir pathway, galactose => alpha-D-glucose-1P (module M00632, complete in this genome)]
(1) D-Galactose <=> alpha-D-Galactose (R10619, EC 5.1.3.3). Catalysed by aldose 1-epimerase: JRJ22_11180, JRJ22_24405.
(2) alpha-D-Galactose <=> alpha-D-Galactose 1-phosphate. ATP + alpha-D-Galactose <=> ADP + alpha-D-Galactose 1-phosphate (R01092, EC 2.7.1.6). Catalysed by galactokinase: JRJ22_07570.
(3) alpha-D-Galactose 1-phosphate + UDP-glucose <=> UDP-alpha-D-galactose + D-Glucose 1-phosphate. UDP-glucose + alpha-D-Galactose 1-phosphate <=> D-Glucose 1-phosphate + UDP-alpha-D-galactose (R00955, EC 2.7.7.12). Catalysed by UDPglucose--hexose-1-phosphate uridylyltransferase: JRJ22_07580.
(4) UDP-alpha-D-galactose <=> UDP-glucose. UDP-glucose <=> UDP-alpha-D-galactose (R00291, EC 5.1.3.2). Catalysed by UDP-glucose 4-epimerase: galE (JRJ22_07575), JRJ22_21460.

[Leucine biosynthesis, 2-oxoisovalerate => 2-oxoisocaproate (module M00432, complete in this genome)]
(1) 3-Methyl-2-oxobutanoic acid + Acetyl-CoA <=> alpha-Isopropylmalate. alpha-Isopropylmalate + CoA <=> Acetyl-CoA + 3-Methyl-2-oxobutanoic acid + H2O (R01213, EC 2.3.3.13). Catalysed by 2-isopropylmalate synthase: JRJ22_04310, JRJ22_05700, JRJ22_09780.
(2) alpha-Isopropylmalate => (2R,3S)-3-Isopropylmalate. alpha-Isopropylmalate <=> 2-Isopropylmaleate + H2O (R03968, EC 4.2.1.33). Catalysed by 3-isopropylmalate/(R)-2-methylmalate dehydratase large subunit: leuC (JRJ22_17870); 3-isopropylmalate/(R)-2-methylmalate dehydratase small subunit: leuD (JRJ22_17865). Then: (2R,3S)-3-Isopropylmalate <=> 2-Isopropylmaleate + H2O (R04001, EC 4.2.1.33). Catalysed by 3-isopropylmalate/(R)-2-methylmalate dehydratase large subunit: leuC; 3-isopropylmalate/(R)-2-methylmalate dehydratase small subunit: leuD.
(3) (2R,3S)-3-Isopropylmalate <=> 4-Methyl-2-oxopentanoate. (2R,3S)-3-Isopropylmalate + NAD+ <=> (2S)-2-Isopropyl-3-oxosuccinate + NADH + H+ (R04426, EC 1.1.1.85). Catalysed by 3-isopropylmalate dehydrogenase: leuB (JRJ22_05730). Then: 4-Methyl-2-oxopentanoate + CO2 <=> (2S)-2-Isopropyl-3-oxosuccinate (R01652). Non-enzymatic.

[Fatty acid biosynthesis, initiation (module M00082, complete in this genome)]
(1) Acetyl-CoA <=> Malonyl-CoA. ATP + Acetyl-CoA + HCO3- <=> ADP + Orthophosphate + Malonyl-CoA (R00742, EC 6.4.1.2). Catalysed by acetyl-CoA carboxylase, biotin carboxylase subunit: accC (JRJ22_20395); acetyl-CoA carboxylase carboxyl transferase subunit alpha: JRJ22_08845; acetyl-CoA carboxylase carboxyl transferase subunit beta: JRJ22_08840; acetyl-CoA carboxylase biotin carboxyl carrier protein: accB (JRJ22_20400).
(2) Malonyl-CoA <=> Malonyl-[acyl-carrier protein]. Malonyl-CoA + Acyl-carrier protein <=> CoA + Malonyl-[acyl-carrier protein] (R01626, EC 2.3.1.39). Catalysed by [acyl-carrier-protein] S-malonyltransferase: fabD (JRJ22_12045), JRJ22_22755, JRJ22_23630.
(3) From the substrate of step 1: Acetyl-CoA <=> Acetyl-[acyl-carrier protein]. Reaction R01624. No gene is listed for this step.
(4) Acetyl-[acyl-carrier protein] + Malonyl-[acyl-carrier protein] <=> Acetoacetyl-[acp]. Reaction R04355 (fabF, JRJ22_15830), as in step 1 of module M00083.
  Alternative to steps 3-4: Acetyl-CoA + Malonyl-[acyl-carrier protein] <=> Acetoacetyl-[acp]. Acetyl-CoA + Malonyl-[acyl-carrier protein] <=> Acetoacetyl-[acp] + CoA + CO2 (R10707, EC 2.3.1.180). Catalysed by 3-oxoacyl-[acyl-carrier-protein] synthase III: JRJ22_12040, JRJ22_18340, JRJ22_24530.

[dTDP-L-Rha biosynthesis, Glc-1P => dTDP-L-Rha (module M00793, complete in this genome)]
(1) D-Glucose 1-phosphate <=> dTDP-glucose. dTTP + D-Glucose 1-phosphate <=> Diphosphate + dTDP-glucose (R02328, EC 2.7.7.24). Catalysed by glucose-1-phosphate thymidylyltransferase: JRJ22_21190, rfbA (JRJ22_23245), JRJ22_23995, rfbA (JRJ22_26580).
(2) dTDP-glucose <=> dTDP-4-oxo-6-deoxy-D-glucose. dTDP-glucose <=> dTDP-4-oxo-6-deoxy-D-glucose + H2O (R06513, EC 4.2.1.46). Catalysed by dTDP-glucose 4,6-dehydratase: rfbB (JRJ22_23235), rfbB (JRJ22_26500).
(3) dTDP-4-oxo-6-deoxy-D-glucose <=> dTDP-4-dehydro-beta-L-rhamnose (R06514, EC 5.1.3.13). Catalysed by dTDP-4-dehydrorhamnose 3,5-epimerase: rfbC (JRJ22_23240), rfbC (JRJ22_26585).
(4) dTDP-4-dehydro-beta-L-rhamnose <=> dTDP-L-rhamnose. dTDP-L-rhamnose + NADP+ <=> dTDP-4-dehydro-beta-L-rhamnose + NADPH + H+ (R02777, EC 1.1.1.133). Catalysed by dTDP-4-dehydrorhamnose reductase: JRJ22_23820, rfbD (JRJ22_26495).

[Glycogen biosynthesis, glucose-1P => glycogen/starch (module M00854, complete in this genome)]
(1) D-Glucose 1-phosphate <=> UDP-glucose. UTP + D-Glucose 1-phosphate <=> Diphosphate + UDP-glucose (R00289, EC 2.7.7.9). Catalysed by UTP--glucose-1-phosphate uridylyltransferase: galU (JRJ22_04010), galU (JRJ22_26595).
(2) UDP-glucose <=> Amylose. Reaction R00292. No gene is listed for this step.
(3) From the substrate of step 1: D-Glucose 1-phosphate <=> ADP-glucose. ATP + D-Glucose 1-phosphate <=> Diphosphate + ADP-glucose (R00948, EC 2.7.7.27). Catalysed by glucose-1-phosphate adenylyltransferase: JRJ22_02240, glgD (JRJ22_02245), JRJ22_14830.
(4) ADP-glucose <=> Amylose. ADP-glucose + Amylose <=> ADP + Amylose (R02421, EC 2.4.1.21). Catalysed by starch synthase: glgA (JRJ22_14820).
(5) Amylose <=> Starch (R02110, EC 2.4.1.18). Catalysed by 1,4-alpha-glucan branching enzyme: glgB (JRJ22_14825).

[Lipoic acid biosynthesis, plants and bacteria, octanoyl-ACP => dihydrolipoyl-E2/H (module M00881, complete in this genome)]
(1) Octanoyl-[acp] <=> [Lipoyl-carrier protein E2]-N6-octanoyl-L-lysine. Octanoyl-[acp] + Lipoyl-carrier protein E2 <=> [Lipoyl-carrier protein E2]-N6-octanoyl-L-lysine + Acyl-carrier protein (R12427, EC 2.3.1.181). Catalysed by lipoyl(octanoyl) transferase: lipB (JRJ22_20220).
(2) [Lipoyl-carrier protein E2]-N6-octanoyl-L-lysine <=> Enzyme N6-(dihydrolipoyl)lysine. [Lipoyl-carrier protein E2]-N6-octanoyl-L-lysine + [Fe-S] cluster scaffold protein carrying a [4Fe-4S]2+ cluster + 2 S-Adenosyl-L-methionine + 2 Reduced [2Fe-2S] ferredoxin + 8 H+ <=> Enzyme N6-(dihydrolipoyl)lysine + [Fe-S] cluster scaffold protein + 2 Hydrogen sulfide + 4 Fe2+ + 2 L-Methionine + 2 5'-Deoxyadenosine + 2 Oxidized [2Fe-2S] ferredoxin (R12423, EC 2.8.1.8). Catalysed by lipoyl synthase: lipA (JRJ22_24470).
(3) From the substrate of step 1: Octanoyl-[acp] <=> [Glycine cleavage system H]-N6-octanoyl-L-lysine. Octanoyl-[acp] + Glycine cleavage system H <=> [Glycine cleavage system H]-N6-octanoyl-L-lysine + Acyl-carrier protein (R12428, EC 2.3.1.181). Catalysed by lipoyl(octanoyl) transferase: lipB.
(4) [Glycine cleavage system H]-N6-octanoyl-L-lysine <=> Dihydrolipoylprotein. [Glycine cleavage system H]-N6-octanoyl-L-lysine + [Fe-S] cluster scaffold protein carrying a [4Fe-4S]2+ cluster + 2 S-Adenosyl-L-methionine + 2 Reduced [2Fe-2S] ferredoxin + 8 H+ <=> Dihydrolipoylprotein + [Fe-S] cluster scaffold protein + 2 Hydrogen sulfide + 4 Fe2+ + 2 L-Methionine + 2 5'-Deoxyadenosine + 2 Oxidized [2Fe-2S] ferredoxin (R12424, EC 2.8.1.8). Catalysed by lipoyl synthase: lipA.

[Thiamine salvage pathway, HMP/HET => TMP (module M00899, complete in this genome)]
(1) 5-(2-Hydroxyethyl)-4-methylthiazole <=> 4-Methyl-5-(2-phosphooxyethyl)thiazole. ATP + 5-(2-Hydroxyethyl)-4-methylthiazole <=> ADP + 4-Methyl-5-(2-phosphooxyethyl)thiazole (R04448, EC 2.7.1.50). Catalysed by hydroxyethylthiazole kinase: thiM (JRJ22_11485).
(2) New starting compound: 4-Amino-5-hydroxymethyl-2-methylpyrimidine <=> 4-Amino-2-methyl-5-(phosphooxymethyl)pyrimidine. ATP + 4-Amino-5-hydroxymethyl-2-methylpyrimidine <=> ADP + 4-Amino-2-methyl-5-(phosphooxymethyl)pyrimidine (R03471, EC 2.7.1.49). Catalysed by hydroxymethylpyrimidine/phosphomethylpyrimidine kinase: thiD (JRJ22_11480).
(3) 4-Amino-2-methyl-5-(phosphooxymethyl)pyrimidine <=> 4-Amino-5-hydroxymethyl-2-methylpyrimidine diphosphate. ATP + 4-Amino-2-methyl-5-(phosphooxymethyl)pyrimidine <=> ADP + 4-Amino-5-hydroxymethyl-2-methylpyrimidine diphosphate (R04509, EC 2.7.4.7). Catalysed by hydroxymethylpyrimidine/phosphomethylpyrimidine kinase: thiD.
(4) 4-Amino-5-hydroxymethyl-2-methylpyrimidine diphosphate + 4-Methyl-5-(2-phosphooxyethyl)thiazole <=> Thiamin monophosphate. 4-Amino-5-hydroxymethyl-2-methylpyrimidine diphosphate + 4-Methyl-5-(2-phosphooxyethyl)thiazole <=> Diphosphate + Thiamin monophosphate (R03223, EC 2.5.1.3). Catalysed by thiamine-phosphate pyrophosphorylase: JRJ22_11475.

[Serine biosynthesis, glycerate-3P => serine (module M00020, complete in this genome)]
(1) 3-Phospho-D-glycerate <=> 3-Phosphonooxypyruvate. 3-Phospho-D-glycerate + NAD+ <=> 3-Phosphonooxypyruvate + NADH + H+ (R01513, EC 1.1.1.95). Catalysed by D-3-phosphoglycerate dehydrogenase / 2-oxoglutarate reductase: JRJ22_18305.
(2) 3-Phosphonooxypyruvate <=> O-Phospho-L-serine. O-Phospho-L-serine + 2-Oxoglutarate <=> 3-Phosphonooxypyruvate + L-Glutamate (R04173, EC 2.6.1.52). Catalysed by phosphoserine aminotransferase: serC (JRJ22_08010).
(3) O-Phospho-L-serine <=> L-Serine. O-Phospho-L-serine + H2O <=> L-Serine + Orthophosphate (R00582, EC 3.1.3.3). Catalysed by phosphoserine phosphatase: JRJ22_15460.

[C10-C20 isoprenoid biosynthesis, bacteria (module M00364, complete in this genome)]
(1) Dimethylallyl diphosphate + Isopentenyl diphosphate <=> Geranyl diphosphate. Dimethylallyl diphosphate + Isopentenyl diphosphate <=> Diphosphate + Geranyl diphosphate (R01658, EC 2.5.1.1). Catalysed by geranylgeranyl diphosphate synthase, type II: JRJ22_20355.
(2) Geranyl diphosphate + Isopentenyl diphosphate <=> trans,trans-Farnesyl diphosphate. Geranyl diphosphate + Isopentenyl diphosphate <=> Diphosphate + trans,trans-Farnesyl diphosphate (R02003, EC 2.5.1.10). Catalysed by geranylgeranyl diphosphate synthase, type II: JRJ22_20355.
(3) trans,trans-Farnesyl diphosphate + Isopentenyl diphosphate <=> Geranylgeranyl diphosphate. trans,trans-Farnesyl diphosphate + Isopentenyl diphosphate <=> Diphosphate + Geranylgeranyl diphosphate (R02061, EC 2.5.1.29). Catalysed by geranylgeranyl diphosphate synthase, type II: JRJ22_20355.

[Proline biosynthesis, glutamate => proline (module M00015, complete in this genome)]
(1) L-Glutamate <=> L-Glutamyl 5-phosphate. ATP + L-Glutamate <=> ADP + L-Glutamyl 5-phosphate (R00239, EC 2.7.2.11). Catalysed by glutamate 5-kinase: JRJ22_17880.
(2) L-Glutamyl 5-phosphate <=> L-Glutamate 5-semialdehyde. L-Glutamate 5-semialdehyde + Orthophosphate + NADP+ <=> L-Glutamyl 5-phosphate + NADPH + H+ (R03313, EC 1.2.1.41). Catalysed by glutamate-5-semialdehyde dehydrogenase: JRJ22_17885.
(3) L-Glutamate 5-semialdehyde <=> (S)-1-Pyrroline-5-carboxylate. L-Glutamate 5-semialdehyde <=> (S)-1-Pyrroline-5-carboxylate + H2O (R03314). Non-enzymatic.
(4) (S)-1-Pyrroline-5-carboxylate <=> L-Proline. L-Proline + NADP+ <=> (S)-1-Pyrroline-5-carboxylate + NADPH + H+ (R01251, EC 1.5.1.2). Catalysed by pyrroline-5-carboxylate reductase: JRJ22_17070, proC (JRJ22_17890).

[Pyruvate oxidation, pyruvate => acetyl-CoA (module M00307, complete in this genome)]
(1) Pyruvate + Thiamin diphosphate => 2-(alpha-Hydroxyethyl)thiamine diphosphate. Pyruvate + Thiamin diphosphate <=> 2-(alpha-Hydroxyethyl)thiamine diphosphate + CO2 (R00014, EC 1.2.4.1, 2.2.1.6). Catalysed by pyruvate dehydrogenase E1 component subunit alpha: pdhA (JRJ22_14945); pyruvate dehydrogenase E1 component subunit beta: JRJ22_14940; acetolactate synthase I/II/III large subunit: ilvB, JRJ22_18325, JRJ22_21310; acetolactate synthase I/III small subunit: ilvN.
(2) 2-(alpha-Hydroxyethyl)thiamine diphosphate + Enzyme N6-(lipoyl)lysine <=> [Dihydrolipoyllysine-residue acetyltransferase] S-acetyldihydrolipoyllysine + Thiamin diphosphate (R03270, EC 1.2.4.1). Catalysed by pyruvate dehydrogenase E1 component subunit alpha: pdhA; pyruvate dehydrogenase E1 component subunit beta: JRJ22_14940.
(3) [Dihydrolipoyllysine-residue acetyltransferase] S-acetyldihydrolipoyllysine => Acetyl-CoA + Enzyme N6-(dihydrolipoyl)lysine. Acetyl-CoA + Enzyme N6-(dihydrolipoyl)lysine <=> CoA + [Dihydrolipoyllysine-residue acetyltransferase] S-acetyldihydrolipoyllysine (R02569, EC 2.3.1.12). Catalysed by pyruvate dehydrogenase E2 component (dihydrolipoyllysine-residue acetyltransferase): JRJ22_14935.
  Alternative to steps 1-3: Pyruvate <=> Acetyl-CoA. Pyruvate + CoA + NAD+ <=> Acetyl-CoA + CO2 + NADH + H+ (R00209, EC 1.2.1.104). Catalysed by pyruvate dehydrogenase E1 component subunit alpha: pdhA; pyruvate dehydrogenase E1 component subunit beta: JRJ22_14940; dihydrolipoyl dehydrogenase: lpdA; pyruvate dehydrogenase E2 component (dihydrolipoyllysine-residue acetyltransferase): JRJ22_14935. Alternatively: 2 Reduced ferredoxin + Acetyl-CoA + CO2 + 2 H+ <=> 2 Oxidized ferredoxin + Pyruvate + CoA (R01196, EC 1.2.7.1). Catalysed by pyruvate ferredoxin oxidoreductase alpha subunit: JRJ22_12785, JRJ22_15785; pyruvate ferredoxin oxidoreductase gamma subunit: JRJ22_12780, JRJ22_15790.
(4) Enzyme N6-(dihydrolipoyl)lysine <=> Enzyme N6-(lipoyl)lysine. Enzyme N6-(dihydrolipoyl)lysine + NAD+ <=> Enzyme N6-(lipoyl)lysine + NADH + H+ (R07618, EC 1.8.1.4). Catalysed by dihydrolipoyl dehydrogenase: lpdA.

[Phosphatidylethanolamine (PE) biosynthesis, PA => PS => PE (module M00093, complete in this genome)]
(1) Phosphatidate <=> CDP-diacylglycerol. CTP + Phosphatidate <=> Diphosphate + CDP-diacylglycerol (R01799, EC 2.7.7.41). Catalysed by phosphatidate cytidylyltransferase: JRJ22_16530, JRJ22_28255.
(2) CDP-diacylglycerol <=> Phosphatidylserine. CDP-diacylglycerol + L-Serine <=> CMP + Phosphatidylserine (R01800, EC 2.7.8.8). Catalysed by CDP-diacylglycerol---serine O-phosphatidyltransferase: pssA (JRJ22_26370).
(3) Phosphatidylserine <=> Phosphatidylethanolamine. Phosphatidylserine <=> Phosphatidylethanolamine + CO2 (R02055, EC 4.1.1.65). Catalysed by phosphatidylserine decarboxylase: psd (JRJ22_24045).

[Arginine biosynthesis, ornithine => arginine (module M00844, complete in this genome)]
(1) Carbamoyl phosphate + L-Ornithine <=> L-Citrulline. Carbamoyl phosphate + L-Ornithine <=> Orthophosphate + L-Citrulline (R01398, EC 2.1.3.3). Catalysed by ornithine carbamoyltransferase: argF (JRJ22_26820).
(2) L-Citrulline + L-Aspartate <=> N-(L-Arginino)succinate. ATP + L-Citrulline + L-Aspartate <=> AMP + Diphosphate + N-(L-Arginino)succinate (R01954, EC 6.3.4.5). Catalysed by argininosuccinate synthase: JRJ22_26815.
(3) N-(L-Arginino)succinate <=> L-Arginine + Fumarate. N-(L-Arginino)succinate <=> Fumarate + L-Arginine (R01086, EC 4.3.2.1). Catalysed by argininosuccinate lyase: argH (JRJ22_26810).

[Cysteine biosynthesis, serine => cysteine (module M00021, complete in this genome)]
(1) L-Serine <=> O-Acetyl-L-serine. L-Serine + Acetyl-CoA <=> O-Acetyl-L-serine + CoA (R00586, EC 2.3.1.30). Catalysed by serine O-acetyltransferase: cysE (JRJ22_26340).
(2) O-Acetyl-L-serine + Hydrogen sulfide <=> L-Cysteine. O-Acetyl-L-serine + Hydrogen sulfide <=> L-Cysteine + Acetate (R00897, EC 2.5.1.47). Catalysed by cysteine synthase: cysK (JRJ22_00335), cysK (JRJ22_10400).

[Phosphate acetyltransferase-acetate kinase pathway, acetyl-CoA => acetate (module M00579, complete in this genome)]
(1) Acetyl-CoA <=> Acetyl phosphate. Acetyl-CoA + Orthophosphate <=> CoA + Acetyl phosphate (R00230, EC 2.3.1.8). Catalysed by putative phosphotransacetylase: JRJ22_16305.
(2) Acetyl phosphate <=> Acetate. ATP + Acetate <=> ADP + Acetyl phosphate (R00315, EC 2.7.2.1). Catalysed by acetate kinase: JRJ22_17905.

[CAM (Crassulacean acid metabolism), dark (module M00168, complete in this genome)]
(1) Phosphoenolpyruvate + CO2 <=> Oxaloacetate. Orthophosphate + Oxaloacetate <=> H2O + Phosphoenolpyruvate + CO2 (R00345, EC 4.1.1.31). Catalysed by phosphoenolpyruvate carboxylase: ppc (JRJ22_25890).
(2) Oxaloacetate <=> (S)-Malate. (S)-Malate + NAD+ <=> Oxaloacetate + NADH + H+ (R00342, EC 1.1.1.37). Catalysed by malate dehydrogenase: mdh (JRJ22_08895).

[Citrate cycle (TCA cycle, Krebs cycle) (module M00009, partly present)]
(1) Acetyl-CoA + Oxaloacetate <=> Citrate. Reaction R00351 (JRJ22_11605, citZ), as in step 1 of module M00010.
(2) Citrate <=> Isocitrate. Reaction R01325 (acnA), as in step 2 of module M00010. Then: Reaction R01900 (acnA), as in step 2 of module M00010. Alternatively: Reaction R01324 (acnA), as in step 2 of module M00010.
(3) Isocitrate <=> 2-Oxoglutarate. Reaction R01899 (icd), as in step 3 of module M00010. Then: Reaction R00268 (icd), as in step 3 of module M00010. Alternatively: Reaction R00267 (icd), as in step 3 of module M00010.
(4) 2-Oxoglutarate + Enzyme N6-(lipoyl)lysine => [Dihydrolipoyllysine-residue succinyltransferase] S-succinyldihydrolipoyllysine. Reaction R00621 then R03316 or R01700. No gene is listed for this step.
(5) [Dihydrolipoyllysine-residue succinyltransferase] S-succinyldihydrolipoyllysine => Succinyl-CoA + Enzyme N6-(dihydrolipoyl)lysine. Reaction R02570. No gene is listed for this step.
(6) Enzyme N6-(dihydrolipoyl)lysine <=> Enzyme N6-(lipoyl)lysine. Reaction R07618 (lpdA), as in step 4 of module M00307.
(7) Succinyl-CoA <=> Succinate. ATP + Succinate + CoA <=> ADP + Orthophosphate + Succinyl-CoA (R00405, EC 6.2.1.5). Catalysed by succinyl-CoA synthetase alpha subunit: sucD (JRJ22_16775); succinyl-CoA synthetase beta subunit: sucC (JRJ22_16780).
(8) Succinate <=> Fumarate. Quinone + Succinate <=> Hydroquinone + Fumarate (R02164, EC 1.3.5.1). Catalysed by succinate dehydrogenase flavoprotein subunit: sdhA (JRJ22_24145); succinate dehydrogenase iron-sulfur subunit: sdhB (JRJ22_24140); succinate dehydrogenase cytochrome b subunit: JRJ22_24150.
(9) Fumarate <=> (S)-Malate. (S)-Malate <=> Fumarate + H2O (R01082, EC 4.2.1.2). Catalysed by fumarate hydratase, class I: JRJ22_08940.
(10) (S)-Malate <=> Oxaloacetate. Reaction R00342 (mdh), as in step 2 of module M00168. Alternatively: (S)-Malate + Quinone <=> Oxaloacetate + Hydroquinone (R00361, EC 1.1.5.4). Catalysed by malate dehydrogenase (quinone): mqo (JRJ22_28410).

[Cobalamin biosynthesis, anaerobic, uroporphyrinogen III => sirohydrochlorin => cobyrinate a,c-diamide (module M00924, partly present)]
(1) Uroporphyrinogen III <=> Precorrin 2. Reaction R03194 (cobA), as in step 6 of module M00846.
(2) Precorrin 2 <=> Sirohydrochlorin. Reaction R03947 (JRJ22_23185), as in step 7 of module M00846.
(3) Sirohydrochlorin <=> Cobalt-sirohydrochlorin. Sirohydrochlorin + Cobalt ion <=> Cobalt-sirohydrochlorin + 2 H+ (R05807, EC 4.99.1.3). Catalysed by sirohydrochlorin cobaltochelatase: JRJ22_07835.
(4) Cobalt-sirohydrochlorin <=> Cobalt-factor III. Cobalt-sirohydrochlorin + S-Adenosyl-L-methionine <=> Cobalt-factor III + S-Adenosyl-L-homocysteine (R05808, EC 2.1.1.151). Catalysed by precorrin-2/cobalt-factor-2 C20-methyltransferase: cobI (JRJ22_07860).
(5) Cobalt-factor III <=> Cobalt-precorrin 4. Reaction R11580. No gene is listed for this step.
(6) Cobalt-precorrin 4 <=> Cobalt-precorrin 5A. Cobalt-precorrin 4 + S-Adenosyl-L-methionine <=> Cobalt-precorrin 5A + S-Adenosyl-L-homocysteine (R05810, EC 2.1.1.271). Catalysed by precorrin-4/cobalt-precorrin-4 C11-methyltransferase: cobM (JRJ22_07865).
(7) Cobalt-precorrin 5A <=> Cobalt-precorrin 5B. Cobalt-precorrin 5A + H2O <=> Cobalt-precorrin 5B + Acetaldehyde (R07772, EC 3.7.1.12). Catalysed by cobalt-precorrin 5A hydrolase: JRJ22_07870.
(8) Cobalt-precorrin 5B <=> Cobalt-precorrin 6. Cobalt-precorrin 5B + S-Adenosyl-L-methionine <=> Cobalt-precorrin 6 + S-Adenosyl-L-homocysteine (R07773, EC 2.1.1.195). Catalysed by cobalt-precorrin-5B (C1)-methyltransferase: JRJ22_07850.
(9) Cobalt-precorrin 6 <=> Cobalt-dihydro-precorrin 6. Cobalt-precorrin 6 + NADH + H+ <=> Cobalt-dihydro-precorrin 6 + NAD+ (R05812, EC 1.3.1.106). Catalysed by precorrin-6A/cobalt-precorrin-6A reductase: cobK (JRJ22_07840).
(10) Cobalt-dihydro-precorrin 6 <=> Cobalt-precorrin 7. Cobalt-dihydro-precorrin 6 + S-Adenosyl-L-methionine <=> Cobalt-precorrin 7 + S-Adenosyl-L-homocysteine + CO2 (R07774, EC 2.1.1.196). Catalysed by precorrin-6B C5,15-methyltransferase / cobalt-precorrin-6B C5,C15-methyltransferase: cbiE (JRJ22_07855).
(11) Cobalt-precorrin 7 <=> Cobalt-precorrin 8. Cobalt-precorrin 7 + S-Adenosyl-L-methionine <=> Cobalt-precorrin 8 + S-Adenosyl-L-homocysteine (R07775, EC 2.1.1.289). Catalysed by precorrin-6B C5,15-methyltransferase / cobalt-precorrin-6B C5,C15-methyltransferase: cbiE.
(12) Cobalt-precorrin 8 <=> Cobyrinate (R05814, EC 5.4.99.60). Catalysed by precorrin-8X/cobalt-precorrin-8 methylmutase: JRJ22_07845.
(13) Cobyrinate <=> Cob(II)yrinate a,c diamide. Cobyrinate + 2 L-Glutamine + 2 ATP + 2 H2O <=> Cob(II)yrinate a,c diamide + 2 L-Glutamate + 2 ADP + 2 Orthophosphate (R05815, EC 6.3.5.11). Catalysed by cobyrinic acid a,c-diamide synthase: JRJ22_07875.

[Reductive pentose phosphate cycle (Calvin cycle) (module M00165, partly present)]
(1) CO2 + D-Ribulose 1,5-bisphosphate <=> 3-Phospho-D-glycerate. Reaction R00024. No gene is listed for this step.
(2) 3-Phospho-D-glycerate <=> 3-Phospho-D-glyceroyl phosphate. Reaction R01512 (JRJ22_00915), as in step 7 of module M00001.
(3) 3-Phospho-D-glyceroyl phosphate <=> D-Glyceraldehyde 3-phosphate. Reaction R01061 (gap), as in step 6 of module M00001.
(4) D-Glyceraldehyde 3-phosphate <=> Glycerone phosphate. Reaction R01015 (JRJ22_00920), as in step 5 of module M00001.
(5) D-Glyceraldehyde 3-phosphate + Glycerone phosphate <=> D-Fructose 1,6-bisphosphate. Reaction R01068 (JRJ22_09100, fba, JRJ22_24810), as in step 4 of module M00001.
(6) D-Fructose 1,6-bisphosphate <=> D-Fructose 6-phosphate. D-Fructose 1,6-bisphosphate + H2O <=> D-Fructose 6-phosphate + Orthophosphate (R00762, EC 3.1.3.11). Catalysed by fructose-1,6-bisphosphatase II: glpX (JRJ22_04515).
(7) D-Fructose 6-phosphate + D-Glyceraldehyde 3-phosphate <=> D-Erythrose 4-phosphate + D-Xylulose 5-phosphate. Reaction R01067 (tkt, JRJ22_26515, JRJ22_26520), as in step 8 of module M00004.
(8) D-Erythrose 4-phosphate + Glycerone phosphate <=> Sedoheptulose 1,7-bisphosphate. Sedoheptulose 1,7-bisphosphate <=> Glycerone phosphate + D-Erythrose 4-phosphate (R01829, EC 4.1.2.13). Catalysed by fructose-bisphosphate aldolase, class I: JRJ22_09100; fructose-bisphosphate aldolase, class II: fba.
(9) From the product of step 7: D-Erythrose 4-phosphate + D-Fructose 6-phosphate <=> Sedoheptulose 7-phosphate + D-Glyceraldehyde 3-phosphate. Reaction R08575 (fsa), as in step 7 of module M00004.
(10) From the product of step 8: Sedoheptulose 1,7-bisphosphate <=> Sedoheptulose 7-phosphate. Reaction R01845. No gene is listed for this step.
(11) Sedoheptulose 7-phosphate + D-Glyceraldehyde 3-phosphate <=> D-Ribose 5-phosphate + D-Xylulose 5-phosphate. Reaction R01641 (tkt, JRJ22_26515, JRJ22_26520), as in step 6 of module M00004.
(12) D-Ribose 5-phosphate <=> D-Ribulose 5-phosphate. Reaction R01056 (rpiA), as in step 5 of module M00004.
(13) From the product of step 11: D-Xylulose 5-phosphate <=> D-Ribulose 5-phosphate. Reaction R01529 (JRJ22_11085), as in step 4 of module M00004.
(14) D-Ribulose 5-phosphate <=> D-Ribulose 1,5-bisphosphate. Reaction R01523. No gene is listed for this step.

[Lysine biosynthesis, succinyl-DAP pathway, aspartate => lysine (module M00016, partly present)]
(1) L-Aspartate <=> 4-Phospho-L-aspartate. Reaction R00480 (dapG, JRJ22_20455), as in step 1 of module M00017.
(2) 4-Phospho-L-aspartate <=> L-Aspartate 4-semialdehyde. Reaction R02291 (asd), as in step 2 of module M00017.
(3) L-Aspartate 4-semialdehyde <=> (2S,4S)-4-Hydroxy-2,3,4,5-tetrahydrodipicolinate. Reaction R10147 (dapA), as in step 3 of module M00527.
(4) (2S,4S)-4-Hydroxy-2,3,4,5-tetrahydrodipicolinate <=> 2,3,4,5-Tetrahydrodipicolinate. Reaction R04198 (JRJ22_17990), as in step 4 of module M00527. Alternatively: Reaction R04199 (JRJ22_17990), as in step 4 of module M00527.
(5) 2,3,4,5-Tetrahydrodipicolinate <=> N-Succinyl-2-L-amino-6-oxoheptanedioate. Reaction R04365. No gene is listed for this step.
(6) N-Succinyl-2-L-amino-6-oxoheptanedioate <=> N-Succinyl-LL-2,6-diaminoheptanedioate. N-Succinyl-LL-2,6-diaminoheptanedioate + 2-Oxoglutarate <=> N-Succinyl-2-L-amino-6-oxoheptanedioate + L-Glutamate (R04475, EC 2.6.1.17). Catalysed by acetylornithine/N-succinyldiaminopimelate aminotransferase: JRJ22_26825.
(7) N-Succinyl-LL-2,6-diaminoheptanedioate <=> LL-2,6-Diaminoheptanedioate. N-Succinyl-LL-2,6-diaminoheptanedioate + H2O <=> Succinate + LL-2,6-Diaminoheptanedioate (R02734, EC 3.5.1.18). Catalysed by succinyl-diaminopimelate desuccinylase: JRJ22_09385.
(8) LL-2,6-Diaminoheptanedioate <=> meso-2,6-Diaminoheptanedioate. Reaction R02735 (JRJ22_10990), as in step 6 of module M00527.
(9) meso-2,6-Diaminoheptanedioate <=> L-Lysine. Reaction R00451 (lysA), as in step 7 of module M00527.

[Heme biosynthesis, plants and bacteria, glutamate => heme (module M00121, partly present)]
(1) L-Glutamate <=> L-Glutamyl-tRNA(Glu). tRNA(Glu) + L-Glutamate + ATP <=> L-Glutamyl-tRNA(Glu) + Diphosphate + AMP (R05578, EC 6.1.1.24). Catalysed by nondiscriminating glutamyl-tRNA synthetase: JRJ22_26345.
(2) L-Glutamyl-tRNA(Glu) <=> (S)-4-Amino-5-oxopentanoate. Reaction R04109 (JRJ22_23195), as in step 1 of module M00926.
(3) (S)-4-Amino-5-oxopentanoate <=> 5-Aminolevulinate. Reaction R02272 (JRJ22_02425, hemL), as in step 2 of module M00926.
(4) 5-Aminolevulinate <=> Porphobilinogen. Reaction R00036 (hemB), as in step 3 of module M00926.
(5) Porphobilinogen <=> Hydroxymethylbilane. Reaction R00084 (hemC), as in step 4 of module M00926.
(6) Hydroxymethylbilane <=> Uroporphyrinogen III. Reaction R03165 (JRJ22_27400, cobA), as in step 5 of module M00926.
(7) Uroporphyrinogen III <=> Coproporphyrinogen III. Reaction R03197 (hemE), as in step 6 of module M00926.
(8) Coproporphyrinogen III <=> Protoporphyrinogen IX. Reaction R03220 or R06895. No gene is listed for this step.
(9) Protoporphyrinogen IX <=> Protoporphyrin. Protoporphyrinogen IX + 3 Oxygen <=> Protoporphyrin + 3 Hydrogen peroxide (R03222, EC 1.3.3.4). Catalysed by protoporphyrinogen/coproporphyrinogen III oxidase: hemG.
(10) Protoporphyrin <=> Heme. Protoporphyrin + Fe2+ <=> Heme + 2 H+ (R00310, EC 4.98.1.1). Catalysed by protoporphyrin/coproporphyrin ferrochelatase: JRJ22_09575.

[Thiamine biosynthesis, prokaryotes, AIR (+ DXP/tyrosine) => TMP/TPP (module M00127, partly present)]
(1) Sulfur-carrier protein <=> Adenylyl-[sulfur-carrier protein]. Reaction R07459. No gene is listed for this step.
(2) Adenylyl-[sulfur-carrier protein] <=> Thiocarboxy-[sulfur-carrier protein]. [Enzyme]-S-sulfanylcysteine + Adenylyl-[sulfur-carrier protein] + Reduced acceptor <=> AMP + Thiocarboxy-[sulfur-carrier protein] + [Enzyme]-cysteine + Acceptor (R07461, EC 2.8.1.4). Catalysed by tRNA uracil 4-sulfurtransferase: thiI (JRJ22_21975).
(3) New starting compound: L-Tyrosine <=> Iminoglycine. L-Tyrosine + S-Adenosyl-L-methionine + Reduced acceptor <=> Iminoglycine + 4-Cresol + 5'-Deoxyadenosine + L-Methionine + Acceptor (R10246, EC 4.1.99.19). Catalysed by 2-iminoacetate synthase: thiH (JRJ22_08930), hydG (JRJ22_12805).
(4) 1-Deoxy-D-xylulose 5-phosphate + Iminoglycine + Thiocarboxy-[sulfur-carrier protein] <=> 2-[(2R,5Z)-2-Carboxy-4-methylthiazol-5(2H)-ylidene]ethyl phosphate. 1-Deoxy-D-xylulose 5-phosphate + Iminoglycine + Thiocarboxy-[sulfur-carrier protein] <=> 2-[(2R,5Z)-2-Carboxy-4-methylthiazol-5(2H)-ylidene]ethyl phosphate + Sulfur-carrier protein + 2 H2O (R10247, EC 2.8.1.10). Catalysed by thiazole synthase: JRJ22_08925.
(5) 2-[(2R,5Z)-2-Carboxy-4-methylthiazol-5(2H)-ylidene]ethyl phosphate <=> 2-(2-Carboxy-4-methylthiazol-5-yl)ethyl phosphate (R09977, EC 5.3.99.10). Catalysed by thiazole tautomerase (transcriptional regulator TenI): JRJ22_08915.
(6) New starting compound: Aminoimidazole ribotide <=> 4-Amino-2-methyl-5-(phosphooxymethyl)pyrimidine. Aminoimidazole ribotide + S-Adenosyl-L-methionine <=> 4-Amino-2-methyl-5-(phosphooxymethyl)pyrimidine + 5'-Deoxyadenosine + L-Methionine + Formate + CO (R03472, EC 4.1.99.17). Catalysed by phosphomethylpyrimidine synthase: thiC (JRJ22_00840).
(7) 4-Amino-2-methyl-5-(phosphooxymethyl)pyrimidine <=> 4-Amino-5-hydroxymethyl-2-methylpyrimidine diphosphate. Reaction R04509 (thiD), as in step 3 of module M00899.
(8) 4-Amino-5-hydroxymethyl-2-methylpyrimidine diphosphate + 2-(2-Carboxy-4-methylthiazol-5-yl)ethyl phosphate <=> Thiamin monophosphate. 4-Amino-5-hydroxymethyl-2-methylpyrimidine diphosphate + 2-(2-Carboxy-4-methylthiazol-5-yl)ethyl phosphate <=> Thiamin monophosphate + Diphosphate + CO2 (R10712, EC 2.5.1.3). Catalysed by thiamine-phosphate pyrophosphorylase: JRJ22_11475.
(9) Thiamin monophosphate <=> Thiamin diphosphate. Reaction R00617. No gene is listed for this step.

[De novo pyrimidine biosynthesis, glutamine (+ PRPP) => UMP (module M00051, partly present)]
(1) L-Glutamine <=> Carbamoyl phosphate. 2 ATP + L-Glutamine + HCO3- + H2O <=> 2 ADP + Orthophosphate + L-Glutamate + Carbamoyl phosphate (R00575, EC 6.3.5.5). Catalysed by carbamoyl-phosphate synthase large subunit: carB (JRJ22_21665); carbamoyl-phosphate synthase small subunit: carA (JRJ22_21670).
(2) Carbamoyl phosphate <=> N-Carbamoyl-L-aspartate. Carbamoyl phosphate + L-Aspartate <=> Orthophosphate + N-Carbamoyl-L-aspartate (R01397, EC 2.1.3.2). Catalysed by aspartate carbamoyltransferase catalytic subunit: JRJ22_21680.
(3) N-Carbamoyl-L-aspartate <=> (S)-Dihydroorotate. (S)-Dihydroorotate + H2O <=> N-Carbamoyl-L-aspartate (R01993, EC 3.5.2.3). Catalysed by dihydroorotase: JRJ22_21675.
(4) (S)-Dihydroorotate <=> Orotate. (S)-Dihydroorotate + Quinone <=> Orotate + Hydroquinone (R01868, EC 1.3.5.2). Catalysed by dihydroorotate dehydrogenase: JRJ22_09805. Alternatively: (S)-Dihydroorotate + NAD+ <=> Orotate + H+ + NADH (R01869, EC 1.3.1.14). Catalysed by dihydroorotate dehydrogenase electron transfer subunit: JRJ22_14740; dihydroorotate dehydrogenase (NAD+) catalytic subunit: JRJ22_14735.
